# Biosynthesis of nucleotide sugars - Rathayibacter iranicus
KEGG pathway ria01250
Organism: Rathayibacter iranicus (Prokaryotes > Bacteria > Actinomycetota > Rathayibacter)
Projected from a reference pathway through KEGG orthologs, so not all of it need apply to this organism.
Class: Pathway map

UDP-MurNAc biosynthesis, Fru-6P => UDP-MurNAc (module M00995, complete in this genome):
1. D-Fructose 6-phosphate => D-Glucosamine 6-phosphate. L-Glutamine + D-Fructose 6-phosphate <=> L-Glutamate + D-Glucosamine 6-phosphate (R00768, EC 2.6.1.16). Catalysed by glutamine---fructose-6-phosphate transaminase (isomerizing): glmS (C7V51_09175).
2. D-Glucosamine 6-phosphate => alpha-D-Glucosamine 1-phosphate. alpha-D-Glucosamine 1-phosphate <=> D-Glucosamine 6-phosphate (R02060, EC 5.4.2.10). Catalysed by phosphoglucosamine mutase: C7V51_09185.
3. alpha-D-Glucosamine 1-phosphate => N-Acetyl-alpha-D-glucosamine 1-phosphate. Acetyl-CoA + alpha-D-Glucosamine 1-phosphate <=> CoA + N-Acetyl-alpha-D-glucosamine 1-phosphate (R05332, EC 2.3.1.157). Catalysed by bifunctional UDP-N-acetylglucosamine pyrophosphorylase / glucosamine-1-phosphate N-acetyltransferase: glmU (C7V51_00395).
4. N-Acetyl-alpha-D-glucosamine 1-phosphate => UDP-N-acetyl-alpha-D-glucosamine. UTP + N-Acetyl-alpha-D-glucosamine 1-phosphate <=> Diphosphate + UDP-N-acetyl-alpha-D-glucosamine (R00416, EC 2.7.7.23). Catalysed by bifunctional UDP-N-acetylglucosamine pyrophosphorylase / glucosamine-1-phosphate N-acetyltransferase: glmU.
5. UDP-N-acetyl-alpha-D-glucosamine => UDP-N-acetyl-3-(1-carboxyvinyl)-D-glucosamine. Phosphoenolpyruvate + UDP-N-acetyl-alpha-D-glucosamine <=> UDP-N-acetyl-3-(1-carboxyvinyl)-D-glucosamine + Orthophosphate (R00660, EC 2.5.1.7). Catalysed by UDP-N-acetylglucosamine 1-carboxyvinyltransferase: murA (C7V51_06235).
6. UDP-N-acetyl-3-(1-carboxyvinyl)-D-glucosamine => UDP-N-acetylmuramate. UDP-N-acetylmuramate + NAD+ <=> UDP-N-acetyl-3-(1-carboxyvinyl)-D-glucosamine + NADH + H+ (R03191, EC 1.3.1.98). Catalysed by UDP-N-acetylmuramate dehydrogenase: C7V51_15420. Alternatively: UDP-N-acetylmuramate + NADP+ <=> UDP-N-acetyl-3-(1-carboxyvinyl)-D-glucosamine + NADPH + H+ (R03192, EC 1.3.1.98). Catalysed by UDP-N-acetylmuramate dehydrogenase: C7V51_15420.

UDP-Glc biosynthesis, Glc => UDP-Glc (module M00549, complete in this genome):
1. alpha-D-Glucose => alpha-D-Glucose 6-phosphate. ATP + alpha-D-Glucose <=> ADP + alpha-D-Glucose 6-phosphate (R01786, EC 2.7.1.2). Catalysed by glucokinase: C7V51_02305. Alternatively: Polyphosphate + alpha-D-Glucose <=> Polyphosphate + alpha-D-Glucose 6-phosphate (R02189, EC 2.7.1.63). Catalysed by polyphosphate glucokinase: C7V51_04685, C7V51_14985.
2. alpha-D-Glucose 6-phosphate => D-Glucose 1-phosphate. D-Glucose 1-phosphate <=> alpha-D-Glucose 6-phosphate (R00959, EC 5.4.2.2). Catalysed by phosphoglucomutase: C7V51_09710.
3. D-Glucose 1-phosphate => UDP-glucose. UTP + D-Glucose 1-phosphate <=> Diphosphate + UDP-glucose (R00289, EC 2.7.7.9). Catalysed by UTP--glucose-1-phosphate uridylyltransferase: galU (C7V51_08240).

dTDP-L-Rha biosynthesis, Glc-1P => dTDP-L-Rha (module M00793, complete in this genome):
1. D-Glucose 1-phosphate => dTDP-glucose. dTTP + D-Glucose 1-phosphate <=> Diphosphate + dTDP-glucose (R02328, EC 2.7.7.24). Catalysed by glucose-1-phosphate thymidylyltransferase: rfbA (C7V51_06785).
2. dTDP-glucose => dTDP-4-oxo-6-deoxy-D-glucose. dTDP-glucose <=> dTDP-4-oxo-6-deoxy-D-glucose + H2O (R06513, EC 4.2.1.46). Catalysed by dTDP-glucose 4,6-dehydratase: rfbB (C7V51_06790).
3. dTDP-4-oxo-6-deoxy-D-glucose <=> dTDP-4-dehydro-beta-L-rhamnose (R06514, EC 5.1.3.13). Catalysed by dTDP-4-dehydrorhamnose 3,5-epimerase: C7V51_07870.
4. dTDP-4-dehydro-beta-L-rhamnose => dTDP-L-rhamnose. dTDP-L-rhamnose + NADP+ <=> dTDP-4-dehydro-beta-L-rhamnose + NADPH + H+ (R02777, EC 1.1.1.133). Catalysed by dTDP-4-dehydrorhamnose reductase: rfbD (C7V51_07875).

GDP-Man biosynthesis, Fru-6P => GDP-Man (module M01000, complete in this genome):
1. D-Fructose 6-phosphate <=> D-Mannose 6-phosphate. D-Mannose 6-phosphate <=> D-Fructose 6-phosphate (R00772, EC 5.3.1.8). Catalysed by mannose-6-phosphate isomerase: manA (C7V51_07760).
2. D-Mannose 6-phosphate <=> D-Mannose 1-phosphate (R01818, EC 5.4.2.8). Catalysed by phosphomannomutase: C7V51_07980.
3. D-Mannose 1-phosphate => GDP-mannose. GTP + D-Mannose 1-phosphate <=> Diphosphate + GDP-mannose (R00885, EC 2.7.7.13). Catalysed by mannose-1-phosphate guanylyltransferase: C7V51_08035.

UDP-Gal biosynthesis, Gal => UDP-Gal (module M00554, complete in this genome):
1. alpha-D-Galactose => alpha-D-Galactose 1-phosphate. ATP + alpha-D-Galactose <=> ADP + alpha-D-Galactose 1-phosphate (R01092, EC 2.7.1.6). Catalysed by galactokinase: galK (C7V51_08785).
2. alpha-D-Galactose 1-phosphate => UDP-alpha-D-galactose. UDP-glucose + alpha-D-Galactose 1-phosphate <=> D-Glucose 1-phosphate + UDP-alpha-D-galactose (R00955, EC 2.7.7.12). Catalysed by UDPglucose--hexose-1-phosphate uridylyltransferase: galT (C7V51_08780).

ADP-LDmanHep biosynthesis, sedoheptulose-7P => ADP-LDmanHep (module M00064, partly present):
1. Sedoheptulose 7-phosphate <=> D-glycero-beta-D-manno-Heptose 7-phosphate (R05645, EC 5.3.1.28). Catalysed by D-sedoheptulose 7-phosphate isomerase: C7V51_01385.
2. D-glycero-beta-D-manno-Heptose 7-phosphate => D-glycero-beta-D-manno-Heptose 1,7-bisphosphate. ATP + D-glycero-beta-D-manno-Heptose 7-phosphate <=> ADP + D-glycero-beta-D-manno-Heptose 1,7-bisphosphate (R05646, EC 2.7.1.167). Catalysed by D-beta-D-heptose 7-phosphate kinase / D-beta-D-heptose 1-phosphate adenosyltransferase: rfaE2 (C7V51_01350), C7V51_01380.
3. D-glycero-beta-D-manno-Heptose 1,7-bisphosphate => D-glycero-beta-D-manno-Heptose 1-phosphate. D-glycero-beta-D-manno-Heptose 1,7-bisphosphate + H2O <=> D-glycero-beta-D-manno-Heptose 1-phosphate + Orthophosphate (R05647, EC 3.1.3.82). Catalysed by D-glycero-D-manno-heptose 1,7-bisphosphate phosphatase: C7V51_01405.
4. D-glycero-beta-D-manno-Heptose 1-phosphate => ADP-D-glycero-beta-D-manno-heptose. ATP + D-glycero-beta-D-manno-Heptose 1-phosphate <=> Diphosphate + ADP-D-glycero-beta-D-manno-heptose (R05644, EC 2.7.7.70). Catalysed by D-beta-D-heptose 7-phosphate kinase / D-beta-D-heptose 1-phosphate adenosyltransferase: rfaE2, C7V51_01380.
5. ADP-D-glycero-beta-D-manno-heptose => ADP-L-glycero-beta-D-manno-heptose. Reaction R05176. No gene is listed for this step.

GDP-DDmanHep biosynthesis, sedoheptulose-7P => GDP-DDmanHep (module M01028, partly present):
1. Sedoheptulose 7-phosphate <=> D-glycero-alpha-D-manno-Heptose 7-phosphate (R09769, EC 5.3.1.28). Catalysed by D-sedoheptulose 7-phosphate isomerase: C7V51_01385.
2. D-glycero-alpha-D-manno-Heptose 7-phosphate => D-glycero-alpha-D-manno-Heptose 1,7-bisphosphate. Reaction R09770. No gene is listed for this step.
3. D-glycero-alpha-D-manno-Heptose 1,7-bisphosphate => D-glycero-alpha-D-manno-Heptose 1-phosphate. D-glycero-alpha-D-manno-Heptose 1,7-bisphosphate + H2O <=> D-glycero-alpha-D-manno-Heptose 1-phosphate + Orthophosphate (R09771, EC 3.1.3.83). Catalysed by D-glycero-D-manno-heptose 1,7-bisphosphate phosphatase: C7V51_01405.
4. D-glycero-alpha-D-manno-Heptose 1-phosphate => GDP-D-glycero-alpha-D-manno-heptose. Reaction R09772. No gene is listed for this step.

Further reactions:
* GDP-mannose => GDP-4-dehydro-6-deoxy-D-mannose. GDP-mannose <=> GDP-4-dehydro-6-deoxy-D-mannose + H2O (R00888, EC 4.2.1.47). Catalysed by GDPmannose 4,6-dehydratase: C7V51_07795, C7V51_07800.
* UDP-glucose => UDP-glucuronate. UDP-glucose + H2O + 2 NAD+ <=> UDP-glucuronate + 2 NADH + 2 H+ (R00286, EC 1.1.1.22). Catalysed by UDPglucose 6-dehydrogenase: C7V51_16150.
* UDP-glucose <=> UDP-alpha-D-galactose (R00291, EC 5.1.3.2). Catalysed by UDP-glucose 4-epimerase: galE (C7V51_00505), galE (C7V51_07755).
* D-Glucose 1-phosphate => ADP-glucose. ATP + D-Glucose 1-phosphate <=> Diphosphate + ADP-glucose (R00948, EC 2.7.7.27). Catalysed by glucose-1-phosphate adenylyltransferase: C7V51_04235.
* alpha-D-Glucose 6-phosphate <=> D-Fructose 6-phosphate (R13199, EC 5.3.1.9). Catalysed by glucose-6-phosphate isomerase: C7V51_04130.
* D-Fructose => D-Fructose 6-phosphate. ATP + D-Fructose <=> ADP + D-Fructose 6-phosphate (R00760, EC 2.7.1.4). Catalysed by fructokinase: C7V51_08325, C7V51_13820.

Modules complete in this genome:
* UDP-Glc biosynthesis, Glc => UDP-Glc (M00549)
* UDP-Gal biosynthesis, Gal => UDP-Gal (M00554)
* dTDP-L-Rha biosynthesis, Glc-1P => dTDP-L-Rha (M00793)
* UDP-GlcNAc biosynthesis, prokaryotes, Fru-6P => UDP-GlcNAc (M00909)
* UDP-MurNAc biosynthesis, Fru-6P => UDP-MurNAc (M00995)
* GDP-Man biosynthesis, Fru-6P => GDP-Man (M01000)
